# Degradation of aromatic compounds - Roseovarius pelagicus
KEGG pathway rpel01220
Organism: Roseovarius pelagicus (Prokaryotes > Bacteria > Alphaproteobacteria > Roseovarius)
The steps and any description are KEGG's general ones. This genome's genes are matched to them by orthology.
Class: Pathway map

Catechol ortho-cleavage, catechol => 3-oxoadipate (module M00568, partly present)
1. Catechol => cis,cis-Muconate. Reaction R00817. No gene is listed for this step.
2. cis,cis-Muconate <=> (S)-5-Oxo-2,5-dihydrofuran-2-acetate (R06989, EC 5.5.1.1). Catalysed by muconate cycloisomerase: N7U68_19190.
3. (S)-5-Oxo-2,5-dihydrofuran-2-acetate => 2-Oxo-2,3-dihydrofuran-5-acetate. Reaction R06990. No gene is listed for this step.
4. 2-Oxo-2,3-dihydrofuran-5-acetate => 3-Oxoadipate. 2-Oxo-2,3-dihydrofuran-5-acetate + H2O <=> 3-Oxoadipate (R02991, EC 3.1.1.24). Catalysed by 3-oxoadipate enol-lactonase: pcaD (N7U68_19580).

Further reactions
  Catechol => 2-Hydroxymuconate semialdehyde. Catechol + Oxygen <=> 2-Hydroxymuconate semialdehyde (R00816, EC 1.13.11.2). Catalysed by catechol 2,3-dioxygenase: N7U68_20185.
  2-Hydroxymuconate <=> gamma-Oxalocrotonate (R03966, EC 5.3.2.6). Catalysed by 4-oxalocrotonate tautomerase: N7U68_00160, N7U68_11490.
  4-Methylcatechol => 2-Hydroxy-5-methyl-cis,cis-muconic semialdehyde. 4-Methylcatechol + Oxygen <=> 2-Hydroxy-5-methyl-cis,cis-muconic semialdehyde (R05295, EC 1.13.11.2). Catalysed by catechol 2,3-dioxygenase: N7U68_20185.
  2-Hydroxy-5-methyl-cis,cis-muconate <=> 2-Oxo-5-methyl-cis-muconate (R05389, EC 5.3.2.6). Catalysed by 4-oxalocrotonate tautomerase: N7U68_00160, N7U68_11490.
  5-Carboxymethyl-2-hydroxymuconate <=> 5-Carboxy-2-oxohept-3-enedioate (R04379, EC 5.3.3.10). Catalysed by 5-carboxymethyl-2-hydroxymuconate isomerase: N7U68_09725.
  3-Methyl-cis,cis-hexadienedioate <=> 3-Methylmuconolactone (R09229, EC 5.5.1.1). Catalysed by muconate cycloisomerase: N7U68_19190.
  3,4-Dihydroxybenzoate => 3-Carboxy-cis,cis-muconate. 3,4-Dihydroxybenzoate + Oxygen <=> 3-Carboxy-cis,cis-muconate (R01631, EC 1.13.11.3). Catalysed by protocatechuate 3,4-dioxygenase, alpha subunit: pcaG (N7U68_13990); protocatechuate 3,4-dioxygenase, beta subunit: pcaH (N7U68_13995).
  3-Carboxy-cis,cis-muconate => 2-Carboxy-2,5-dihydro-5-oxofuran-2-acetate. 2-Carboxy-2,5-dihydro-5-oxofuran-2-acetate <=> 3-Carboxy-cis,cis-muconate (R03307, EC 5.5.1.2). Catalysed by 3-carboxy-cis,cis-muconate cycloisomerase: N7U68_01085, N7U68_13980.
  2-Carboxy-2,5-dihydro-5-oxofuran-2-acetate => 2-Oxo-2,3-dihydrofuran-5-acetate. 2-Carboxy-2,5-dihydro-5-oxofuran-2-acetate <=> 2-Oxo-2,3-dihydrofuran-5-acetate + CO2 (R03470, EC 4.1.1.44). Catalysed by 4-carboxymuconolactone decarboxylase: N7U68_00880, N7U68_04700, N7U68_06325, pcaC (N7U68_14000).
  4-Hydroxybenzoate => 3,4-Dihydroxybenzoate. 4-Hydroxybenzoate + Oxygen + NADPH + H+ <=> 3,4-Dihydroxybenzoate + NADP+ + H2O (R01298, EC 1.14.13.2). Catalysed by p-hydroxybenzoate 3-monooxygenase: pobA (N7U68_19585).
  2,3-Dihydroxytoluene => 2-Hydroxy-6-keto-2,4-heptadienoate. 2,3-Dihydroxytoluene + Oxygen <=> 2-Hydroxy-6-keto-2,4-heptadienoate (R04089, EC 1.13.11.2). Catalysed by catechol 2,3-dioxygenase: N7U68_20185.
  epsilon-Caprolactone => 6-Hydroxyhexanoic acid. epsilon-Caprolactone + H2O <=> 6-Hydroxyhexanoic acid (R03751, EC 3.1.1.83). Catalysed by epsilon-lactone hydrolase: N7U68_10595.
  3-Vinylcatechol => 2-Hydroxy-6-oxoocta-2,4,7-trienoate. 3-Vinylcatechol + Oxygen <=> 2-Hydroxy-6-oxoocta-2,4,7-trienoate (R05404, EC 1.13.11.2). Catalysed by catechol 2,3-dioxygenase: N7U68_20185.
  (4R,7R)-4-Isopropenyl-7-methyl-2-oxo-oxepanone => (3R)-6-Hydroxy-3-isopropenyl-heptanoate. (4R,7R)-4-Isopropenyl-7-methyl-2-oxo-oxepanone + H2O <=> (3R)-6-Hydroxy-3-isopropenyl-heptanoate (R06390, EC 3.1.1.83). Catalysed by epsilon-lactone hydrolase: N7U68_10595.
  1-Hydroxymethylnaphthalene => 1-Naphthaldehyde. 1-Hydroxymethylnaphthalene + NAD+ <=> 1-Naphthaldehyde + NADH + H+ (R06917, EC 1.1.1.1). Catalysed by S-(hydroxymethyl)glutathione dehydrogenase / alcohol dehydrogenase: N7U68_16415, N7U68_19575; alcohol dehydrogenase, propanol-preferring: N7U68_04065.
  (2-Naphthyl)methanol => 2-Naphthaldehyde. (2-Naphthyl)methanol + NAD+ <=> 2-Naphthaldehyde + NADH + H+ (R06927, EC 1.1.1.1). Catalysed by S-(hydroxymethyl)glutathione dehydrogenase / alcohol dehydrogenase: N7U68_16415, N7U68_19575; alcohol dehydrogenase, propanol-preferring: N7U68_04065.
